One subsystem of Francisella tularensis subsp. tularensis Schu 4 SEED model (ModelSEED/ProjectNotebooks), a genome-scale metabolic model of Francisella tularensis subsp. tularensis SCHU S4: 3 reactions and 3 genes.

- (R)-S-Lactoylglutathione <=> GSH + 2-Oxopropanal in the cytosol. (R)-S-Lactoylglutathione methylglyoxal-lyase (isomerizing) (EC 4.4.1.5), encoded by peg.1329.
- H2O + NAD + L-Lactaldehyde <=> NADH + 2 H+ + L-Lactate in the cytosol. (S)-lactaldehyde:NAD+ oxidoreductase (EC 1.2.1.22), encoded by peg.59.
- H2O + (R)-S-Lactoylglutathione => GSH + H+ + D-Lactate in the cytosol. S-(2-Hydroxyacyl)glutathione hydrolase (EC 3.1.2.6), encoded by peg.1348.

Subsystem: Methylglyoxal Metabolism